Path2Models BMID000000140398: Porphyrin and chlorophyll metabolism
Organism: Spirochaeta thermophila (strain ATCC 49972 / DSM 6192 / RI 19.B1)
19 reactions and 18 genes.
The model assigns no subsystems; reactions are grouped by the KEGG pathway of their KEGG reaction, so a group may be only a fragment of its pathway. Arrows are two-way because the pipeline did not curate directions.

- H(+) + 2 H2O + porphobilinogen(1-) <=> 2 5-aminolevulinate in the intracellular. 5-aminolevulinate hydro-lyase (adding 5-aminolevulinate and cyclizing; porphobilinogen-forming) (EC 4.2.1.24), encoded by STHERM_c16130 or MetaCyc_GI3Y_1613_MONOMER.
- 5-aminolevulinate <=> (S)-4-amino-5-oxopentanoic acid zwitterion in the intracellular. (S)-4-Amino-5-oxopentanoate 4,5-aminomutase (EC 5.4.3.8), encoded by STHERM_c16120 or MetaCyc_GI3Y_1612_MONOMER.
- H(+) + NADPH + L-glutamyl-tRNA(Glu) <=> (S)-4-amino-5-oxopentanoic acid zwitterion + NADP(+) + tRNA(Glu) in the intracellular. L-glutamate-semialdehyde: NADP+ oxidoreductase(L-glutamyl-tRNA(Glu)-forming) (EC 1.2.1.70), encoded by STHERM_c16150 or MetaCyc_GI3Y_1615_MONOMER.
- ATP + L-glutamate + tRNA(Glu) <=> diphosphate(3-) + AMP + L-glutamyl-tRNA(Glu) in the intracellular. L-glutamate:tRNA(Glu) ligase (AMP-forming) (EC 6.1.1.17, 6.1.1.24), encoded by STHERM_c14390 or MetaCyc_GI3Y_1439_MONOMER.
- H(+) + GTP + adenosylcobinamide phosphate(1-) <=> diphosphate(3-) + adenosylcobinamide-GDP in the intracellular. R05222 (EC 2.7.7.62), encoded by STHERM_c07020.
- H(+) + GMP(3-) + adenosylcobalamin <=> adenosylcobinamide-GDP + alpha-ribazole in the intracellular. R05223 (EC 2.7.8.26), encoded by STHERM_c07000.
- H(+) + 2 H(+) + siroheme <=> Fe(2+) + sirohydrochlorin in the intracellular. S-Adenosyl-L-methionine:uroporphyrin-III C-methyltransferase (EC 4.99.1.4), encoded by STHERM_c16160.
- 2 H(+) + heme b <=> Fe(2+) + Protoporphyrin in the intracellular. protoheme ferro-lyase (protoporphyrin-forming) (EC 4.99.1.1), no gene assigned.
- H2O + ATP + Mg(2+) + Protoporphyrin <=> 3 H(+) + ADP + phosphate + Mg-protoporphyrin in the intracellular. Magnesium-protoporphyrin IX chelatase (EC 6.6.1.1), encoded by STHERM_c13550.
- H(+) + NADH(2-) + sirohydrochlorin <=> NAD(+) + dihydrosirohydrochlorin in the intracellular. S-Adenosyl-L-methionine:uroporphyrin-III C-methyltransferase (EC 1.3.1.76, 2.1.1.107), encoded by STHERM_c16160.
- H(+) + 2 S-adenosyl-L-homocysteine + dihydrosirohydrochlorin <=> 2 S-adenosyl-L-methionine + uroporphyrinogen III(8-) in the intracellular. S-adenosyl-L-methionine:uroporphyrin-III C-methyltransferase (EC 2.1.1.107), encoded by STHERM_c16140.
- 2 CO(2) + 2 5'-deoxyadenosine + protoporphyrinogen(2-) + 2 L-methionine zwitterion <=> 2 S-adenosyl-L-methionine + coproporphyrinogen III(4-) in the intracellular. coproporphyrinogen-III:S-adenosyl-L-methionine oxidoreductase(decarboxylating) (EC 1.3.99.22), encoded by STHERM_c11340 or MetaCyc_GI3Y_1134_MONOMER.
- 2 H(+) + dioxygen + coproporphyrinogen III(4-) <=> 2 CO(2) + 2 H2O + protoporphyrinogen(2-) in the intracellular. Coproporphyrinogen:oxygen oxidoreductase(decarboxylating) (EC 1.3.3.3), encoded by STHERM_c11340.
- 4 H(+) + uroporphyrinogen III(8-) <=> 4 CO(2) + coproporphyrinogen III(4-) in the intracellular. Uroporphyrinogen-III carboxy-lyase (EC 4.1.1.37), no gene assigned.
- H2O + uroporphyrinogen III(8-) <=> preuroporphyrinogen(8-) in the intracellular. Hydroxymethylbilane hydro-lyase(cyclizing) (EC 4.2.1.75), encoded by STHERM_c16140.
- H(+) + alpha-ribazole 5'-phosphate(2-) + nicotinate <=> 5,6-dimethylbenzimidazole + nicotinate beta-D-ribonucleotide in the intracellular. Nicotinate-nucleotide:dimethylbenzimidazole phospho-D-ribosyltransferase (EC 2.4.2.21), encoded by STHERM_c07010 or MetaCyc_GI3Y_701_MONOMER.
- 2 H2O + 2 ATP + 2 L-glutamine zwitterion + hydrogenobyrinate <=> 2 H(+) + 2 ADP + 2 L-glutamate + 2 phosphate + hydrogenobyrinate a,c-diamide in the intracellular. R05224 (EC 6.3.5.9), encoded by MetaCyc_GI3Y_2177_MONOMER.
- H(+) + ADP + adenosylcobinamide phosphate(1-) <=> ATP + adenosylcobinamide in the intracellular. R05221 (EC 2.7.1.156), encoded by STHERM_c07020.
- H(+) + GTP + adenosylcobinamide <=> H(+) + GDP(2-) + adenosylcobinamide phosphate(1-) in the intracellular. R06558 (EC 2.7.1.156), encoded by STHERM_c07020.